Biotin metabolism in Capnocytophaga sputigena
Subsystem of 1019.4 (emmamglass/ProbioticsAndWomensHealth), a genome-scale metabolic model of Capnocytophaga sputigena. It holds 5 reactions and 4 genes.
The model file names no subsystems; reactions are grouped by the subsystem or pathway that their identifiers have in BiGG, VMH, KEGG or MetaCyc, so a group may be only a fragment of its pathway.
The model names genes by KEGG entries, such as cspu:CGC55_05290. These are probably homologs, not this organism's own genes.

1. 6-Carboxyhexanoyl-Coa:L-Alanine C-Carboxyhexanoyltransferase (Decarboxylating) (rxn02297_c), EC 2.3.1.47
   Pimeloyl-CoA + L-Alanine + H+ <=> 8-Amino-7-oxononanoate + CoA + CO2  (cytosol)
   Genes: cspu:CGC55_05290

2. 7,8-diaminonanoate transaminase (rxn27779_c), EC 2.6.1.62
   8-Amino-7-oxononanoate + S-Adenosyl-L-methionine <=> 7-8-Diaminononanoate + S-Adenosyl-4-methylthio-2-oxobutanoate  (cytosol)
   Genes: cspu:CGC55_02180

3. 7,8-Diaminononanoate:carbon-dioxide cyclo-ligase (rxn27785_c), EC 6.3.3.3
   ATP + CO2 + 7-8-Diaminononanoate => Dethiobiotin + ADP + Phosphate + 3 H+  (cytosol)
   Genes: cspu:CGC55_03660

4. Biotin:CoA ligase (AMP-forming) (rxn00792_c), EC 6.2.1.11, 6.3.4.10, 6.3.4.11
   BIOT + ATP => Biotinyl-5-AMP + PPi  (cytosol)
   Genes: cspu:CGC55_13910

5. Biotinyl-5'-AMP:apo-[carboxylase] ligase (AMP-forming) (rxn06864_c), EC 6.3.4.10, 6.3.4.11, 6.3.4.15
   Apo-[carboxylase] + Biotinyl-5-AMP <=> AMP + 2 H+ + Holo-[carboxylase]  (cytosol)
   Genes: cspu:CGC55_13910